One subsystem of Path2Models BMID000000142270, a genome-scale metabolic model of Mycoplasma gallisepticum NY01_2001.047-5-1P: 3 reactions and 3 genes.
The model assigns no subsystems; reactions are grouped by the KEGG pathway of their KEGG reaction, so a group may be only a fragment of its pathway. Arrows are two-way because the pipeline did not curate directions.

reaction | equation | compartment | EC | gene rule | PMID
L-cysteine:[ThiI] sulfurtransferase | L-cysteine zwitterion + [Enzyme]-cysteine <-> L-alanine zwitterion + [Enzyme]-S-sulfanylcysteine | intracellular | 2.8.1.7 | HFMG01NYA_2159 | -
R07461 | [Enzyme]-S-sulfanylcysteine + C15813 <-> C15814 | intracellular | - | HFMG01NYA_3800 | -
1-Deoxy-D-xylulose-5-phosphate pyruvate-lyase (carboxylating) | H(+) + pyruvate + D-glyceraldehyde 3-phosphate <-> CO(2) + 1-deoxy-D-xylulose 5-phosphate(2-) | intracellular | 2.2.1.7 | HFMG01NYA_2701 | -

Subsystem: Thiamine metabolism